L-arginine biosynthesis II (acetyl cycle) in an organism or community that the file does not name
Subsystem of BH (cumbof/muODE), a genome-scale metabolic model of an organism or community that the file does not name. It holds 10 reactions and 11 genes.

reaction | equation | compartment | EC | gene rule | PMID
rxn00414_c0: hydrogen-carbonate:L-glutamine amido-ligase (ADP-forming, carbamate-phosphorylating) | H2O + 2 ATP + L-Glutamine + H2CO3 => Phosphate + 2 H+ + 2 ADP + L-Glutamate + Carbamoylphosphate | cytosol | 6.3.5.5 | (CP136423_1_1923 or CP136423_1_2759) and CP136423_1_2760 | -
rxn00192_c0: Acetyl-CoA:L-glutamate N-acetyltransferase | L-Glutamate + Acetyl-CoA => H+ + CoA + N-Acetyl-L-glutamate | cytosol | 2.3.1.1 | CP136423_1_1740 or CP136423_1_2887 | -
rxn01917_c0: ATP:N-acetyl-L-glutamate 5-phosphotransferase | ATP + N-Acetyl-L-glutamate <=> ADP + n-acetylglutamyl-phosphate | cytosol | 2.7.2.8 | CP136423_1_2886 | -
rxn02465_c0: N-acetyl-L-glutamate-5-semialdehyde:NADP+ 5-oxidoreductase (phosphrylating) | Phosphate + NADP + 2-Acetamido-5-oxopentanoate <=> H+ + NADPH + n-acetylglutamyl-phosphate | cytosol | 1.2.1.38 | CP136423_1_2888 | -
rxn01636_c0: N2-Acetyl-L-ornithine:L-glutamate N-acetyltransferase | L-Glutamate + N-Acetylornithine => N-Acetyl-L-glutamate + Ornithine | cytosol | 2.3.1.35 | CP136423_1_2887 | -
rxn01019_c0: Carbamoyl-phosphate:L-ornithine carbamoyltransferase | Carbamoylphosphate + Ornithine => Phosphate + H+ + Citrulline | cytosol | 2.1.3.3 | CP136423_1_51 | -
rxn01434_c0: L-Citrulline:L-aspartate ligase (AMP-forming) | ATP + L-Aspartate + Citrulline => PPi + 2 H+ + AMP + L-Argininosuccinate | cytosol | 6.3.4.5 | CP136423_1_2889 | -
rxn00802_c0: 2-(Nomega-L-arginino)succinate arginine-lyase (fumarate-forming) | L-Argininosuccinate <=> Fumarate + L-Arginine | cytosol | 4.3.2.1 | CP136423_1_1740 | -
rxn01637_c0: N2-Acetyl-L-ornithine:2-oxoglutarate aminotransferase | 2-Oxoglutarate + N-Acetylornithine <=> L-Glutamate + 2-Acetamido-5-oxopentanoate | cytosol | 2.6.1.11 | CP136423_1_2885 or CP136423_1_542 | -
rxn07456_c0: rxn07456 | NH3 + 2 ATP + H2CO3 => Phosphate + 2 H+ + 2 ADP + Carbamoylphosphate | cytosol | 6.3.5.5 | (CP136423_1_1923 or CP136423_1_2759) and CP136423_1_2760 | -

Genes: CP136423_1_1740, CP136423_1_2887, CP136423_1_1923, CP136423_1_2759, CP136423_1_2760, CP136423_1_51, CP136423_1_2889, CP136423_1_2885, CP136423_1_542, CP136423_1_2886, CP136423_1_2888